# Propanoate metabolism - Chlamydia psittaci GR9
KEGG pathway cpsg00640
Organism: Chlamydia psittaci GR9 (Prokaryotes > Bacteria > Chlamydiota > Chlamydia)
Genes are placed on KEGG's reference pathway by orthology. The organism may not use every step.
Class: Metabolism > Carbohydrate metabolism

## Reactions
* Thiamin diphosphate + 2-Oxobutanoate => 2-(alpha-Hydroxypropyl)thiamine diphosphate. 2-Oxobutanoate + Thiamin diphosphate <=> 2-(alpha-Hydroxypropyl)thiamine diphosphate + CO2 (R10996, EC 1.2.4.4). Catalysed by 2-oxoisovalerate dehydrogenase E1 component: B598_0360.
* 2-(alpha-Hydroxypropyl)thiamine diphosphate + Enzyme N6-(lipoyl)lysine <=> Enzyme N6-(S-propyldihydrolipoyl)lysine + Thiamin diphosphate (R10997, EC 1.2.4.4). Catalysed by 2-oxoisovalerate dehydrogenase E1 component: B598_0360.
* Enzyme N6-(dihydrolipoyl)lysine => Enzyme N6-(lipoyl)lysine. Enzyme N6-(dihydrolipoyl)lysine + NAD+ <=> Enzyme N6-(lipoyl)lysine + NADH + H+ (R07618, EC 1.8.1.4). Catalysed by dihydrolipoyl dehydrogenase: lpdA (B598_1000).
* Acetyl-CoA => Malonyl-CoA. ATP + Acetyl-CoA + HCO3- <=> ADP + Orthophosphate + Malonyl-CoA (R00742, EC 6.4.1.2). Catalysed by acetyl-CoA carboxylase, biotin carboxylase subunit: accC (B598_0606); acetyl-CoA carboxylase carboxyl transferase subunit alpha: accA (B598_0416); acetyl-CoA carboxylase carboxyl transferase subunit beta: accD (B598_0378); acetyl-CoA carboxylase biotin carboxyl carrier protein: accB (B598_0605).
* Succinate <=> Succinyl-CoA. ATP + Succinate + CoA <=> ADP + Orthophosphate + Succinyl-CoA (R00405, EC 6.2.1.5). Catalysed by succinyl-CoA synthetase alpha subunit: sucD (B598_0833); succinyl-CoA synthetase beta subunit: sucC (B598_0834).
